Pentose phosphate pathway in Cutibacterium acnes 266
Subsystem of AGORA2 Cutibacterium acnes 266, a genome-scale metabolic model of Cutibacterium acnes 266, version 2.01. It holds 22 reactions and 28 genes.

reaction | equation | compartment | EC | gene rule | PMID
arabinose isomerase | D-Arabinose <=> D-ribulose | cytosol | 5.3.1.3 | - | -
D-Ribulokinase | ATP + D-ribulose => ADP + H+ + D-ribulose 5-phosphate(2-) | cytosol | 2.7.1.47 | - | -
Ribulose 5-Phosphate 3-Epimerase | D-ribulose 5-phosphate(2-) <=> D-xylulose 5-phosphate(2-) | cytosol | 5.1.3.1 | WP_002516775.1 or PAZ_RS05980 | -
D-xylulose-5-phosphate:thiamin diphosphate glycolaldehydetransferase | H+ + Thiamine diphosphate + D-xylulose 5-phosphate(2-) <=> alpha,beta-Dihydroxyethyl-ThDP + Glyceraldehyde 3-phosphate | cytosol | - | WP_002518991.1 | -
2-Deoxy-D-ribose-5-phosphate acetaldehyde-lyase | 2-deoxy-D-ribose 5-phosphate(2-) <=> Acetaldehyde + Glyceraldehyde 3-phosphate | cytosol | 4.1.2.4 | PAZ_RS06060 or WP_002516666.1 or PAZ_RS10145 | -
2-dehydro-3-deoxy-D-gluconate-6-phosphate | 2-Dehydro-3-deoxy-D-gluconate 6-phosphate <=> Glyceraldehyde 3-phosphate + Pyruvate | cytosol | 4.1.2.14 | 909952.3.2194_1.peg or 909952.3.389_1.peg | -
Transaldolase | Glyceraldehyde 3-phosphate + Sedoheptulose 7-phosphate <=> D-Erythrose 4-phosphate + D-Fructose 6-phosphate | cytosol | 2.2.1.2 | 909952.3.473_41.peg | -
Sedoheptulose 1,7-bisphosphate D-glyceraldehyde-3-phosphate-lyase | Sedoheptulose 1,7-bisphosphate <=> Dihydroxyacetone phosphate + D-Erythrose 4-phosphate | cytosol | 4.1.2.13 | PAZ_RS09985 or PAZ_RS10045 | -
Transketolase | D-Erythrose 4-phosphate + D-xylulose 5-phosphate(2-) <=> D-Fructose 6-phosphate + Glyceraldehyde 3-phosphate | cytosol | 2.2.1.1 | 909952.3.2396_42.peg | -
Transketolase | alpha-D-Ribose 5-phosphate + D-xylulose 5-phosphate(2-) <=> Glyceraldehyde 3-phosphate + Sedoheptulose 7-phosphate | cytosol | 2.2.1.1 | 909952.3.2396_42.peg | -
ATPSedoheptulose 7-phosphate 1-phosphotransferase | ATP + Sedoheptulose 7-phosphate => ADP + H+ + Sedoheptulose 1,7-bisphosphate | cytosol | 2.7.1.11 | PAZ_RS00470 or WP_002519750.1 or WP_011183599.1 | -
Ribose-5-Phosphate Isomerase | alpha-D-Ribose 5-phosphate <=> D-ribulose 5-phosphate(2-) | cytosol | 5.3.1.6 | 909952.3.1671_40.peg | -
Deoxyribokinase | ATP + 2-deoxy-D-ribose => 2-deoxy-D-ribose 5-phosphate(2-) + ADP + H+ | cytosol | 2.7.1.15 | WP_002515739.1 or PAZ_RS00090 or WP_041445144.1 or PAZ_RS06045 | -
beta-D-Glucose-6-phosphateNADP+ 1-oxoreductase | beta-D-glucose 6-phosphate + NADP+ <=> 6-phospho-D-glucono-1,5-lactone + H+ + NADPH | cytosol | 1.1.1.49 | 909952.3.1642_46.peg | -
6-Phosphogluconolactonase | 6-phospho-D-glucono-1,5-lactone + H2O => 6-Phospho-D-gluconate + H+ | cytosol | 3.1.1.31 | 909952.3.1644_31.peg | -
Phosphogluconate Dehydrogenase | 6-Phospho-D-gluconate + NADP+ => CO2 + NADPH + D-ribulose 5-phosphate(2-) | cytosol | 1.1.1.351, 1.1.1.44 | 909952.3.1677_18.peg | -
glucose 6-phosphate dehydrogenase | D-Glucose 6-phosphate + NADP+ => 6-phospho-D-glucono-1,5-lactone + H+ + NADPH | cytosol | - | 909952.3.1642_46.peg | -
ATP:Sedoheptulose 1-Phosphotransferase | Sedoheptulose + ATP <=> Sedoheptulose 1-phosphate + ADP + H+ | cytosol | 2.7.1.3 | PAZ_RS08915 | -
Ribokinase | ATP + D-ribose => ADP + H+ + alpha-D-Ribose 5-phosphate | cytosol | 2.7.1.15 | WP_041445144.1 or PAZ_RS06045 or WP_002515739.1 or PAZ_RS00090 | -
Phosphoribosylpyrophosphate Synthetase | ATP + alpha-D-Ribose 5-phosphate <=> AMP + H+ + 5-Phospho-alpha-D-ribose 1-diphosphate | cytosol | 2.7.6.1 | PAZ_RS02700 or WP_002513271.1 | -
L-ribulokinase (L-ribulose) | ATP + L-Ribulose => ADP + H+ + L-Ribulose 5-phosphate | cytosol | 2.7.1.16 | WP_002525255.1 or PAZ_RS11510 | -
Xylulokinase | ATP + D-xylulose => ADP + H+ + D-xylulose 5-phosphate(2-) | cytosol | 2.7.1.17 | - | -